filtered-Reactions.tbl (DriesClose/Validation-PaRMMoSaHN): L-arginine biosynthesis IV (archaebacteria)
Organism: an organism or community that the file does not name
5 reactions and 7 genes.

- H2O + 2 ATP + L-Glutamine + H2CO3 → Phosphate + 2 H+ + 2 ADP + L-Glutamate + Carbamoylphosphate in the cytosol. hydrogen-carbonate:L-glutamine amido-ligase (ADP-forming, carbamate-phosphorylating) (EC 6.3.5.5, 2.7.2.9), encoded by MAHDIM_07725 and MAHDIM_09030. KEGG R00575; MetaNetX MNXR96485.
- Carbamoylphosphate + Ornithine → Phosphate + H+ + Citrulline in the cytosol. Carbamoyl-phosphate:L-ornithine carbamoyltransferase (EC 2.1.3.3), encoded by MAHDIM_04755 or MAHDIM_09605 or MAHDIM_11700. KEGG R01398; MetaNetX MNXR102137.
- ATP + Citrulline + L-Aspartate → PPi + 2 H+ + AMP + L-Argininosuccinate in the cytosol. L-Citrulline:L-aspartate ligase (AMP-forming) (EC 6.3.4.5), encoded by MAHDIM_00955. MetaNetX MNXR95949.
- L-Argininosuccinate ⇌ L-Arginine + Fumarate in the cytosol. 2-(Nomega-L-arginino)succinate arginine-lyase (fumarate-forming) (EC 4.3.2.1), encoded by MAHDIM_00960. MetaNetX MNXR95948.
- 2 ATP + NH3 + H2CO3 → Phosphate + 2 H+ + 2 ADP + Carbamoylphosphate in the cytosol. rxn07456 (EC 6.3.5.5, 2.7.2.9), encoded by MAHDIM_07725 and MAHDIM_09030. KEGG R07641; MetaNetX MNXR96486.